One subsystem of SRR9206083.asm1 (Gibbons-Lab/2021_microbiome_course_data), a genome-scale metabolic model of an organism or community that the file does not name: 6 reactions and 1 gene.
The model file names no subsystems; reactions are grouped by the subsystem or pathway that their identifiers have in BiGG, VMH, KEGG or MetaCyc, so a group may be only a fragment of its pathway.

reaction | equation | compartment | EC | gene rule | PMID
Betaine-aldehyde dehydrogenase | Betaine aldehyde + H2O + NADP+ => Glycine betaine + 2 H+ + NADPH | cytosol | 1.2.1.8 | - | -
CHOLINE-SULFATASE-RXN | Choline sulfate + H2O => Choline + H+ + Sulfate | cytosol | 3.1.6.6 | k141_24_91 | -
Carnitine 3 dehydrogenase | L-Carnitine + NAD+ => 3 dehydrocarnitine + H+ + NADH | cytosol | - | - | -
3 oxoacid CoA transferase  Succinyl CoA dehydrocarnitine | 3 dehydrocarnitine + Succinyl-CoA => 3 dehydrocarnitine coenzyme A + Succinate | cytosol | - | - | -
Glycine betaine CoA C acetyltransferase | CoA + 3 dehydrocarnitine coenzyme A <=> Acetyl-CoA + Glycine betaine coenzyme A | cytosol | - | - | -
Glycine betaine CoA thioesterase | Glycine betaine coenzyme A + H2O => CoA + Glycine betaine + H+ | cytosol | - | - | -

Subsystem: Alternate Carbon and Nitrogen source, Amines and Polyamines Metabolism